Pathway: Naphthalene degradation - Leclercia sp. LSNIH1
KEGG pathway lei00626
Organism: Leclercia sp. LSNIH1 (Prokaryotes > Bacteria > Enterobacteria > Leclercia)
The steps and any description are KEGG's general ones. This genome's genes are matched to them by orthology.
Class: Metabolism > Xenobiotics biodegradation and metabolism

## Reactions
1-Hydroxymethylnaphthalene => 1-Naphthaldehyde. 1-Hydroxymethylnaphthalene + NAD+ <=> 1-Naphthaldehyde + NADH + H+ (R06917, EC 1.1.1.1). Catalysed by S-(hydroxymethyl)glutathione dehydrogenase / alcohol dehydrogenase: C2U54_17160, C2U54_25780, C2U54_26760; acetaldehyde dehydrogenase / alcohol dehydrogenase: C2U54_18140; alcohol dehydrogenase, propanol-preferring: C2U54_16495; alcohol dehydrogenase: fucO (C2U54_04310).
(2-Naphthyl)methanol => 2-Naphthaldehyde. (2-Naphthyl)methanol + NAD+ <=> 2-Naphthaldehyde + NADH + H+ (R06927, EC 1.1.1.1). Catalysed by S-(hydroxymethyl)glutathione dehydrogenase / alcohol dehydrogenase: C2U54_17160, C2U54_25780, C2U54_26760; acetaldehyde dehydrogenase / alcohol dehydrogenase: C2U54_18140; alcohol dehydrogenase, propanol-preferring: C2U54_16495; alcohol dehydrogenase: fucO.
